One subsystem of Achromobacter xylosoxidans GCA_014529725.1 (cristalzucsd/Achromobacter_xylosoxidans), a genome-scale metabolic model of Achromobacter xylosoxidans: 14 reactions and 10 genes.
The model file names no subsystems; reactions are grouped by the subsystem or pathway that their identifiers have in BiGG, VMH, KEGG or MetaCyc, so a group may be only a fragment of its pathway.

- 2 Undecaprenyl-diphospho-N-acetylmuramoyl-(N-acetylglucosamine)-L-ala-D-glu-meso-2,6-diaminopimeloyl-D-ala-D-ala [cytoplasm] => 2 H+ [cytoplasm] + Two linked disacharide pentapeptide murein units (uncrosslinked, middle of chain) [periplasm] + 2 Undecaprenyl diphosphate [cytoplasm]. Murein polymerizing transglycosylase, encoded by (G_MBC9906191__46__1 [MBC9906191.1] and G_MBC9908762__46__1 [MBC9908762.1]) or (G_MBC9903342__46__1 [MBC9903342.1] and G_MBC9906191__46__1 [MBC9906191.1]) or (G_MBC9907121__46__1 [MBC9907121.1] and G_MBC9906191__46__1 [MBC9906191.1]).
- Two linked disacharide pentapeptide murein units (uncrosslinked, middle of chain) [periplasm] + Undecaprenyl-diphospho-N-acetylmuramoyl-(N-acetylglucosamine)-L-ala-D-glu-meso-2,6-diaminopimeloyl-D-ala-D-ala [cytoplasm] => H+ [cytoplasm] + Undecaprenyl diphosphate [cytoplasm] + Three linked disacharide pentapeptide murein units (uncrosslinked, middle of chain) [periplasm]. Murein polymerizing transglycosylase 2 (three linked units), encoded by (G_MBC9906191__46__1 [MBC9906191.1] and G_MBC9908762__46__1 [MBC9908762.1]) or (G_MBC9903342__46__1 [MBC9903342.1] and G_MBC9906191__46__1 [MBC9906191.1]) or (G_MBC9907121__46__1 [MBC9907121.1] and G_MBC9906191__46__1 [MBC9906191.1]).
- Three linked disacharide pentapeptide murein units (uncrosslinked, middle of chain) => Three disacharide linked murein units (pentapeptide crosslinked tetrapeptide (A2pm->D-ala) tetrapeptide corsslinked tetrapeptide (A2pm->D-ala)) (middle of chain) + 2 D-Alanine in the periplasm. Murein crosslinking transpeptidase 1A:(A2pm->D-ala) (periplasm), encoded by G_MBC9905111__46__1 [MBC9905111.1] and G_MBC9906195__46__1 [MBC9906195.1] and G_MBC9907121__46__1 [MBC9907121.1].
- H2O + Three disacharide linked murein units (pentapeptide crosslinked tetrapeptide (A2pm->D-ala) tetrapeptide corsslinked tetrapeptide (A2pm->D-ala)) (middle of chain) => D-Alanine + Three disacharide linked murein units (tetrapeptide crosslinked tetrapeptide (A2pm->D-ala) & tetrapeptide corsslinked tetrapeptide (A2pm->D-ala)) (middle of chain) in the periplasm. Murein D,D-carboxypeptidase (murein5px4px4p) (periplasm) (EC 3.4.16.4), encoded by G_MBC9908548__46__1 [MBC9908548.1] or G_MBC9908113__46__1 [MBC9908113.1] or G_MBC9908113__46__1 [MBC9908113.1] or G_MBC9905111__46__1 [MBC9905111.1] or G_MBC9906791__46__1 [MBC9906791.1].
- Two linked disacharide pentapeptide murein units (uncrosslinked, middle of chain) + H2O => Two linked disacharide pentapeptide and tetrapeptide murein units (uncrosslinked, middle of chain) + D-Alanine in the periplasm. Murein D,D-carboxypeptidase (murein5p5p) (periplasm) (EC 3.4.16.4), encoded by G_MBC9908548__46__1 [MBC9908548.1] or G_MBC9908113__46__1 [MBC9908113.1] or G_MBC9908113__46__1 [MBC9908113.1] or G_MBC9905111__46__1 [MBC9905111.1] or G_MBC9906791__46__1 [MBC9906791.1].
- H2O + Two linked disacharide pentapeptide and tetrapeptide murein units (uncrosslinked, middle of chain) => Two linked disacharide tetrapeptide murein units (uncrosslinked, middle of chain) + D-Alanine in the periplasm. Murein D,D-carboxypeptidase (murein5p4p) (periplasm) (EC 3.4.16.4), encoded by G_MBC9908548__46__1 [MBC9908548.1] or G_MBC9908113__46__1 [MBC9908113.1] or G_MBC9908113__46__1 [MBC9908113.1] or G_MBC9905111__46__1 [MBC9905111.1] or G_MBC9906791__46__1 [MBC9906791.1].
- H2O + Two linked disacharide tetrapeptide murein units (uncrosslinked, middle of chain) => D-Alanine + Two linked disacharide tetrapeptide and tripeptide murein units (uncrosslinked, middle of chain) in the periplasm. Murein L,D-carboxypeptidase (murein4p4p) (periplasm) (EC 3.4.17.13), encoded by G_MBC9904282__46__1 [MBC9904282.1].
- H2O + Two linked disacharide tetrapeptide and tripeptide murein units (uncrosslinked, middle of chain) => Two linked disacharide tripeptide murein units (uncrosslinked, middle of chain) + D-Alanine in the periplasm. Murein L,D-carboxypeptidase (murein4p3p) (periplasm) (EC 3.4.17.13), encoded by G_MBC9904282__46__1 [MBC9904282.1].
- Two linked disacharide pentapeptide murein units (uncrosslinked, middle of chain) + H2O => D-Alanyl-D-alanine + Two linked disacharide pentapeptide and tripeptide murein units (uncrosslinked, middle of chain) in the periplasm. Murein L,D-carboxypeptidase (murein5p5p) (periplasm) (EC 3.4.17.13), encoded by G_MBC9904282__46__1 [MBC9904282.1].
- H2O + Two linked disacharide pentapeptide and tripeptide murein units (uncrosslinked, middle of chain) => D-Alanine + Two linked disacharide tetrapeptide and tripeptide murein units (uncrosslinked, middle of chain) in the periplasm. Murein D,D-carboxypeptidase (murein5p3p) (periplasm) (EC 3.4.16.4), encoded by G_MBC9908548__46__1 [MBC9908548.1] or G_MBC9908113__46__1 [MBC9908113.1] or G_MBC9908113__46__1 [MBC9908113.1] or G_MBC9905111__46__1 [MBC9905111.1] or G_MBC9906791__46__1 [MBC9906791.1].
- Two linked disacharide pentapeptide murein units (uncrosslinked, middle of chain) => Two disacharide linked murein units, pentapeptide crosslinked tetrapeptide (A2pm->D-ala) (middle of chain) + D-Alanine in the periplasm. Murein crosslinking transpeptidase 1A:(A2pm->D-ala) (periplasm), encoded by G_MBC9905111__46__1 [MBC9905111.1] and G_MBC9906195__46__1 [MBC9906195.1] and G_MBC9907121__46__1 [MBC9907121.1].
- H2O + Two disacharide linked murein units, pentapeptide crosslinked tetrapeptide (A2pm->D-ala) (middle of chain) => Two disacharide linked murein units, tetrapeptide corsslinked tetrapeptide (A2pm->D-ala) (middle of chain) + D-Alanine in the periplasm. Murein D,D-carboxypeptidase (murein5px4p) (periplasm) (EC 3.4.16.4), encoded by G_MBC9908548__46__1 [MBC9908548.1] or G_MBC9906791__46__1 [MBC9906791.1] or G_MBC9908113__46__1 [MBC9908113.1] or G_MBC9908548__46__1 [MBC9908548.1] or G_MBC9906791__46__1 [MBC9906791.1] or G_MBC9908548__46__1 [MBC9908548.1] or G_MBC9906791__46__1 [MBC9906791.1].
- H2O + Two disacharide linked murein units, pentapeptide crosslinked tetrapeptide (A2pm->D-ala) (middle of chain) => Two disacharide linked murein units, tripeptide crosslinked tetrapeptide (A2pm->D-ala) (middle of chain) + D-Alanyl-D-alanine in the periplasm. Murein L,D-carboxypeptidase (murein5px4p) (periplasm) (EC 3.4.17.13), encoded by G_MBC9904282__46__1 [MBC9904282.1].
- H2O + Two disacharide linked murein units, pentapeptide corsslinked tripeptide (A2pm->A2pm) (middle of chain) => D-Alanyl-D-alanine + Two disacharide linked murein units, tripeptide crosslinked tripeptide (A2pm->A2pm) (middle of chain) in the periplasm. Murein L,D-carboxypeptidase (murein5px3p) (periplasm) (EC 3.4.17.13), encoded by G_MBC9904282__46__1 [MBC9904282.1].

Subsystem: Murein Biosynthesis